Vitamin B12 metabolism in Helicobacter pylori GAM260BSi
Subsystem of AGORA2 Helicobacter pylori GAM260BSi, a genome-scale metabolic model of Helicobacter pylori GAM260BSi, version 2.01. It holds 10 reactions and 1 gene.
Reactions are grouped by the subsystem they have in other AGORA2 strains.

1. Cobinamide adenyltransferase, EC 2.5.1.17
   ATP + Cobinamide + H+ ⇌ Adenosyl cobinamide + triphosphate(5-)  (cytoplasm)

2. Adenosyl cobinamide kinase, EC 2.7.1.156
   Adenosyl cobinamide + ATP → Adenosyl cobinamide phosphate + ADP + H+  (cytoplasm)

3. Adenosyl cobinamide phosphate guanyltransferase, EC 2.7.1.156
   Adenosyl cobinamide phosphate + GTP + H+ → Adenosine-GDP-cobinamide + Diphosphate  (cytoplasm)

4. Adenosylcobalamin 5-phosphate synthase, EC 3.1.3.73
   Adenosine-GDP-cobinamide + N1-(alpha-D-ribosyl)-5,6-dimethylbenzimidazole → Adenosylcobalamin + GMP + H+  (cytoplasm)

5. Oxygen Independent coproporphyrinogen-III oxidase, EC 1.3.99.22
   2 S-Adenosyl-L-methionine + Coproporphyrinogen III → 2 CO2 + 2 5-Deoxyadenosine + 2 L-methionine + Protoporphyrinogen IX  (cytoplasm)
   Genes: HMPREF1418_RS06035

6. protoporphyrinogen oxidase (anaerobic), EC 1.3.3.4
   3 Fumarate + Protoporphyrinogen IX → Protoporphyrin + 3 Succinate  (cytoplasm)

7. alpha-ribazole 5-phosphate phosphatase, EC 3.1.3.-
   N1-(5-Phospho-alpha-D-ribosyl)-5,6-dimethylbenzimidazole + H2O → phosphate + N1-(alpha-D-ribosyl)-5,6-dimethylbenzimidazole  (cytoplasm)

8. uroporphyrinogen methyltransferase, EC 2.1.1.107
   2 S-Adenosyl-L-methionine + Uroporphyrinogen III → 2 S-Adenosyl-L-homocysteine + dihydrosirohydrochlorin + H+  (cytoplasm)

9. sirohydrochlorin dehydrogenase (NAD), EC 1.3.1.76, 2.1.1.107
   dihydrosirohydrochlorin + NAD+ → H+ + NADH + sirohydrochlorin  (cytoplasm)

10. sirohydrochlorin ferrochelatase, EC 2.1.1.107, 1.3.1.76, 4.99.1.4
   Fe2+ + sirohydrochlorin → 3 H+ + Siroheme  (cytoplasm)